A KEGG organism pathway
Organism: Phyllobacterium meliloti (Prokaryotes > Bacteria > Alphaproteobacteria > Phyllobacterium)
Projected from a reference pathway through KEGG orthologs, so not all of it need apply to this organism.
Only part of this genome's gene assignments is listed here.

Reaction sequence 1:
1) Acetyl-[acyl-carrier protein] + Malonyl-[acyl-carrier protein] => Acetoacetyl-[acp]. Acetyl-[acyl-carrier protein] + Malonyl-[acyl-carrier protein] <=> Acetoacetyl-[acp] + CO2 + Acyl-carrier protein (R04355, EC 2.3.1.179, 2.3.1.41). Catalysed by 3-oxoacyl-[acyl-carrier-protein] synthase I: fabB (LLE53_012630); 3-oxoacyl-[acyl-carrier-protein] synthase II: fabF (LLE53_008570).
2) Acetoacetyl-[acp] => (3R)-3-Hydroxybutanoyl-[acyl-carrier protein]. (3R)-3-Hydroxybutanoyl-[acyl-carrier protein] + NADP+ <=> Acetoacetyl-[acp] + NADPH + H+ (R04533, EC 1.1.1.100). Catalysed by 3-oxoacyl-[acyl-carrier protein] reductase: LLE53_014085, LLE53_015955.
3) (3R)-3-Hydroxybutanoyl-[acyl-carrier protein] => But-2-enoyl-[acyl-carrier protein]. (3R)-3-Hydroxybutanoyl-[acyl-carrier protein] <=> But-2-enoyl-[acyl-carrier protein] + H2O (R04428, EC 4.2.1.59). Catalysed by 3-hydroxyacyl-[acyl-carrier protein] dehydratase / trans-2-decenoyl-[acyl-carrier protein] isomerase: fabA (LLE53_012625).
4) But-2-enoyl-[acyl-carrier protein] => Butyryl-[acp]. Butyryl-[acp] + NAD+ <=> But-2-enoyl-[acyl-carrier protein] + NADH + H+ (R04429, EC 1.3.1.9). Catalysed by enoyl-[acyl-carrier protein] reductase I: fabI (LLE53_010515), fabI (LLE53_012635). Alternatively: Butyryl-[acp] + NADP+ <=> But-2-enoyl-[acyl-carrier protein] + NADPH + H+ (R04430, EC 1.3.1.10). Catalysed by enoyl-[acyl-carrier protein] reductase I: fabI.
5) Butyryl-[acp] + Malonyl-[acyl-carrier protein] => 3-Oxohexanoyl-[acp]. Butyryl-[acp] + Malonyl-[acyl-carrier protein] <=> 3-Oxohexanoyl-[acp] + CO2 + Acyl-carrier protein (R04952, EC 2.3.1.179, 2.3.1.41). Catalysed by 3-oxoacyl-[acyl-carrier-protein] synthase I: fabB; 3-oxoacyl-[acyl-carrier-protein] synthase II: fabF.
6) 3-Oxohexanoyl-[acp] => (3R)-3-Hydroxyhexanoyl-[acyl-carrier protein]. (3R)-3-Hydroxyhexanoyl-[acyl-carrier protein] + NADP+ <=> 3-Oxohexanoyl-[acp] + NADPH + H+ (R04953, EC 1.1.1.100). Catalysed by 3-oxoacyl-[acyl-carrier protein] reductase: LLE53_014085, LLE53_015955.
7) (3R)-3-Hydroxyhexanoyl-[acyl-carrier protein] => trans-Hex-2-enoyl-[acp]. (3R)-3-Hydroxyhexanoyl-[acyl-carrier protein] <=> trans-Hex-2-enoyl-[acp] + H2O (R04954, EC 4.2.1.59). Catalysed by 3-hydroxyacyl-[acyl-carrier protein] dehydratase / trans-2-decenoyl-[acyl-carrier protein] isomerase: fabA.
8) trans-Hex-2-enoyl-[acp] => Hexanoyl-[acp]. Hexanoyl-[acp] + NAD+ <=> trans-Hex-2-enoyl-[acp] + NADH + H+ (R04955, EC 1.3.1.9). Catalysed by enoyl-[acyl-carrier protein] reductase I: fabI. Alternatively: Hexanoyl-[acp] + NADP+ <=> trans-Hex-2-enoyl-[acp] + NADPH + H+ (R04956, EC 1.3.1.10). Catalysed by enoyl-[acyl-carrier protein] reductase I: fabI.
9) Hexanoyl-[acp] + Malonyl-[acyl-carrier protein] => 3-Oxooctanoyl-[acp]. Hexanoyl-[acp] + Malonyl-[acyl-carrier protein] <=> 3-Oxooctanoyl-[acp] + CO2 + Acyl-carrier protein (R04957, EC 2.3.1.179, 2.3.1.41). Catalysed by 3-oxoacyl-[acyl-carrier-protein] synthase I: fabB; 3-oxoacyl-[acyl-carrier-protein] synthase II: fabF.
10) 3-Oxooctanoyl-[acp] => (3R)-3-Hydroxyoctanoyl-[acyl-carrier protein]. (3R)-3-Hydroxyoctanoyl-[acyl-carrier protein] + NADP+ <=> 3-Oxooctanoyl-[acp] + NADPH + H+ (R04536, EC 1.1.1.100). Catalysed by 3-oxoacyl-[acyl-carrier protein] reductase: LLE53_014085, LLE53_015955.
11) (3R)-3-Hydroxyoctanoyl-[acyl-carrier protein] => trans-Oct-2-enoyl-[acp]. (3R)-3-Hydroxyoctanoyl-[acyl-carrier protein] <=> trans-Oct-2-enoyl-[acp] + H2O (R04537, EC 4.2.1.59). Catalysed by 3-hydroxyacyl-[acyl-carrier protein] dehydratase / trans-2-decenoyl-[acyl-carrier protein] isomerase: fabA.
12) trans-Oct-2-enoyl-[acp] => Octanoyl-[acp]. Octanoyl-[acp] + NAD+ <=> trans-Oct-2-enoyl-[acp] + NADH + H+ (R04958, EC 1.3.1.9). Catalysed by enoyl-[acyl-carrier protein] reductase I: fabI. Alternatively: Octanoyl-[acp] + NADP+ <=> trans-Oct-2-enoyl-[acp] + NADPH + H+ (R04959, EC 1.3.1.10). Catalysed by enoyl-[acyl-carrier protein] reductase I: fabI.
13) Octanoyl-[acp] + Malonyl-[acyl-carrier protein] => 3-Oxodecanoyl-[acp]. Octanoyl-[acp] + Malonyl-[acyl-carrier protein] <=> 3-Oxodecanoyl-[acp] + CO2 + Acyl-carrier protein (R04960, EC 2.3.1.179, 2.3.1.41). Catalysed by 3-oxoacyl-[acyl-carrier-protein] synthase I: fabB; 3-oxoacyl-[acyl-carrier-protein] synthase II: fabF.
14) 3-Oxodecanoyl-[acp] => (3R)-3-Hydroxydecanoyl-[acyl-carrier protein]. (3R)-3-Hydroxydecanoyl-[acyl-carrier protein] + NADP+ <=> 3-Oxodecanoyl-[acp] + NADPH (R04534, EC 1.1.1.100). Catalysed by 3-oxoacyl-[acyl-carrier protein] reductase: LLE53_014085, LLE53_015955.
15) (3R)-3-Hydroxydecanoyl-[acyl-carrier protein] => trans-Dec-2-enoyl-[acp]. (3R)-3-Hydroxydecanoyl-[acyl-carrier protein] <=> trans-Dec-2-enoyl-[acp] + H2O (R04535, EC 4.2.1.59). Catalysed by 3-hydroxyacyl-[acyl-carrier protein] dehydratase / trans-2-decenoyl-[acyl-carrier protein] isomerase: fabA.
16) trans-Dec-2-enoyl-[acp] => Decanoyl-[acp]. Decanoyl-[acp] + NAD+ <=> trans-Dec-2-enoyl-[acp] + NADH + H+ (R04961, EC 1.3.1.9). Catalysed by enoyl-[acyl-carrier protein] reductase I: fabI. Alternatively: Decanoyl-[acp] + NADP+ <=> trans-Dec-2-enoyl-[acp] + NADPH + H+ (R04962, EC 1.3.1.10). Catalysed by enoyl-[acyl-carrier protein] reductase I: fabI.
17) Decanoyl-[acp] + Malonyl-[acyl-carrier protein] => 3-Oxododecanoyl-[acp]. Decanoyl-[acp] + Malonyl-[acyl-carrier protein] <=> 3-Oxododecanoyl-[acp] + CO2 + Acyl-carrier protein (R04963, EC 2.3.1.179, 2.3.1.41). Catalysed by 3-oxoacyl-[acyl-carrier-protein] synthase I: fabB; 3-oxoacyl-[acyl-carrier-protein] synthase II: fabF.
18) 3-Oxododecanoyl-[acp] => (3R)-3-Hydroxydodecanoyl-[acyl-carrier protein]. (3R)-3-Hydroxydodecanoyl-[acyl-carrier protein] + NADP+ <=> 3-Oxododecanoyl-[acp] + NADPH + H+ (R04964, EC 1.1.1.100). Catalysed by 3-oxoacyl-[acyl-carrier protein] reductase: LLE53_014085, LLE53_015955.
19) (3R)-3-Hydroxydodecanoyl-[acyl-carrier protein] => trans-Dodec-2-enoyl-[acp]. (3R)-3-Hydroxydodecanoyl-[acyl-carrier protein] <=> trans-Dodec-2-enoyl-[acp] + H2O (R04965, EC 4.2.1.59). Catalysed by 3-hydroxyacyl-[acyl-carrier protein] dehydratase / trans-2-decenoyl-[acyl-carrier protein] isomerase: fabA.
20) trans-Dodec-2-enoyl-[acp] => Dodecanoyl-[acyl-carrier protein]. Dodecanoyl-[acyl-carrier protein] + NAD+ <=> trans-Dodec-2-enoyl-[acp] + NADH + H+ (R04724, EC 1.3.1.9). Catalysed by enoyl-[acyl-carrier protein] reductase I: fabI. Alternatively: Dodecanoyl-[acyl-carrier protein] + NADP+ <=> trans-Dodec-2-enoyl-[acp] + NADPH + H+ (R04725, EC 1.3.1.10). Catalysed by enoyl-[acyl-carrier protein] reductase I: fabI.
21) Dodecanoyl-[acyl-carrier protein] + Malonyl-[acyl-carrier protein] => 3-Oxotetradecanoyl-[acp]. Dodecanoyl-[acyl-carrier protein] + Malonyl-[acyl-carrier protein] <=> 3-Oxotetradecanoyl-[acp] + CO2 + Acyl-carrier protein (R04726, EC 2.3.1.179, 2.3.1.41). Catalysed by 3-oxoacyl-[acyl-carrier-protein] synthase I: fabB; 3-oxoacyl-[acyl-carrier-protein] synthase II: fabF.
22) 3-Oxotetradecanoyl-[acp] => (3R)-3-Hydroxytetradecanoyl-[acyl-carrier protein]. (3R)-3-Hydroxytetradecanoyl-[acyl-carrier protein] + NADP+ <=> 3-Oxotetradecanoyl-[acp] + NADPH + H+ (R04566, EC 1.1.1.100). Catalysed by 3-oxoacyl-[acyl-carrier protein] reductase: LLE53_014085, LLE53_015955.
23) (3R)-3-Hydroxytetradecanoyl-[acyl-carrier protein] => trans-Tetradec-2-enoyl-[acp]. (3R)-3-Hydroxytetradecanoyl-[acyl-carrier protein] <=> trans-Tetradec-2-enoyl-[acp] + H2O (R04568, EC 4.2.1.59). Catalysed by 3-hydroxyacyl-[acyl-carrier protein] dehydratase / trans-2-decenoyl-[acyl-carrier protein] isomerase: fabA.
24) trans-Tetradec-2-enoyl-[acp] => Tetradecanoyl-[acp]. Tetradecanoyl-[acp] + NAD+ <=> trans-Tetradec-2-enoyl-[acp] + NADH + H+ (R04966, EC 1.3.1.9). Catalysed by enoyl-[acyl-carrier protein] reductase I: fabI. Alternatively: Tetradecanoyl-[acp] + NADP+ <=> trans-Tetradec-2-enoyl-[acp] + NADPH + H+ (R04967, EC 1.3.1.10). Catalysed by enoyl-[acyl-carrier protein] reductase I: fabI.
25) Tetradecanoyl-[acp] + Malonyl-[acyl-carrier protein] => 3-Oxohexadecanoyl-[acp]. Tetradecanoyl-[acp] + Malonyl-[acyl-carrier protein] <=> 3-Oxohexadecanoyl-[acp] + CO2 + Acyl-carrier protein (R04968, EC 2.3.1.179, 2.3.1.41). Catalysed by 3-oxoacyl-[acyl-carrier-protein] synthase I: fabB; 3-oxoacyl-[acyl-carrier-protein] synthase II: fabF.
26) 3-Oxohexadecanoyl-[acp] => (3R)-3-Hydroxypalmitoyl-[acyl-carrier protein]. (3R)-3-Hydroxypalmitoyl-[acyl-carrier protein] + NADP+ <=> 3-Oxohexadecanoyl-[acp] + NADPH + H+ (R04543, EC 1.1.1.100). Catalysed by 3-oxoacyl-[acyl-carrier protein] reductase: LLE53_014085, LLE53_015955.
27) (3R)-3-Hydroxypalmitoyl-[acyl-carrier protein] => trans-Hexadec-2-enoyl-[acp]. (3R)-3-Hydroxypalmitoyl-[acyl-carrier protein] <=> trans-Hexadec-2-enoyl-[acp] + H2O (R04544, EC 4.2.1.59). Catalysed by 3-hydroxyacyl-[acyl-carrier protein] dehydratase / trans-2-decenoyl-[acyl-carrier protein] isomerase: fabA.
28) trans-Hexadec-2-enoyl-[acp] => Hexadecanoyl-[acp]. Hexadecanoyl-[acp] + NAD+ <=> trans-Hexadec-2-enoyl-[acp] + NADH + H+ (R04969, EC 1.3.1.9). Catalysed by enoyl-[acyl-carrier protein] reductase I: fabI. Alternatively: Hexadecanoyl-[acp] + NADP+ <=> trans-Hexadec-2-enoyl-[acp] + NADPH + H+ (R04970, EC 1.3.1.10). Catalysed by enoyl-[acyl-carrier protein] reductase I: fabI.

Further reactions:
- Palmitoyl-CoA => trans-Hexadec-2-enoyl-CoA. Palmitoyl-CoA + FAD <=> trans-Hexadec-2-enoyl-CoA + FADH2 (R01279, EC 1.3.8.7). Catalysed by acyl-CoA dehydrogenase: LLE53_006935, LLE53_023805.
- trans-Hexadec-2-enoyl-CoA <=> (S)-3-Hydroxyhexadecanoyl-CoA. (S)-3-Hydroxyhexadecanoyl-CoA <=> trans-Hexadec-2-enoyl-CoA + H2O (R04738, EC 4.2.1.17). Catalysed by enoyl-CoA hydratase: LLE53_023780.
- Tetradecanoyl-CoA => trans-Tetradec-2-enoyl-CoA. Tetradecanoyl-CoA + FAD <=> trans-Tetradec-2-enoyl-CoA + FADH2 (R03990, EC 1.3.8.7). Catalysed by acyl-CoA dehydrogenase: LLE53_006935, LLE53_023805.
- trans-Tetradec-2-enoyl-CoA <=> (S)-3-Hydroxytetradecanoyl-CoA. (S)-3-Hydroxytetradecanoyl-CoA <=> trans-Tetradec-2-enoyl-CoA + H2O (R04740, EC 4.2.1.17). Catalysed by enoyl-CoA hydratase: LLE53_023780.
- Lauroyl-CoA => 2-trans-Dodecenoyl-CoA. Lauroyl-CoA + FAD <=> 2-trans-Dodecenoyl-CoA + FADH2 (R03857, EC 1.3.8.7). Catalysed by acyl-CoA dehydrogenase: LLE53_006935, LLE53_023805.
- 2-trans-Dodecenoyl-CoA <=> (S)-3-Hydroxydodecanoyl-CoA. (S)-3-Hydroxydodecanoyl-CoA <=> 2-trans-Dodecenoyl-CoA + H2O (R04170, EC 4.2.1.17). Catalysed by enoyl-CoA hydratase: LLE53_023780.
- Decanoyl-CoA => trans-Dec-2-enoyl-CoA. Decanoyl-CoA + FAD <=> trans-Dec-2-enoyl-CoA + FADH2 (R04754, EC 1.3.8.7). Catalysed by acyl-CoA dehydrogenase: LLE53_006935, LLE53_023805.
- trans-Dec-2-enoyl-CoA <=> (S)-Hydroxydecanoyl-CoA. (S)-Hydroxydecanoyl-CoA <=> trans-Dec-2-enoyl-CoA + H2O (R04744, EC 4.2.1.17). Catalysed by enoyl-CoA hydratase: LLE53_023780.
- Octanoyl-CoA => trans-Oct-2-enoyl-CoA. Octanoyl-CoA + FAD <=> trans-Oct-2-enoyl-CoA + FADH2 (R03777, EC 1.3.8.7). Catalysed by acyl-CoA dehydrogenase: LLE53_006935, LLE53_023805.
- trans-Oct-2-enoyl-CoA <=> (S)-3-Hydroxyoctanoyl-CoA. (S)-3-Hydroxyoctanoyl-CoA <=> trans-Oct-2-enoyl-CoA + H2O (R04746, EC 4.2.1.17). Catalysed by enoyl-CoA hydratase: LLE53_023780.
- Hexanoyl-CoA => trans-Hex-2-enoyl-CoA. Hexanoyl-CoA + FAD <=> trans-Hex-2-enoyl-CoA + FADH2 (R04751, EC 1.3.8.7). Catalysed by acyl-CoA dehydrogenase: LLE53_006935, LLE53_023805.
- trans-Hex-2-enoyl-CoA <=> (S)-Hydroxyhexanoyl-CoA. (S)-Hydroxyhexanoyl-CoA <=> trans-Hex-2-enoyl-CoA + H2O (R04749, EC 4.2.1.17). Catalysed by enoyl-CoA hydratase: LLE53_023780.
- Butanoyl-CoA <=> Crotonoyl-CoA. Butanoyl-CoA + FAD <=> FADH2 + Crotonoyl-CoA (R01175, EC 1.3.8.7). Catalysed by acyl-CoA dehydrogenase: LLE53_006935, LLE53_023805.
- Crotonoyl-CoA <=> (S)-3-Hydroxybutanoyl-CoA. (S)-3-Hydroxybutanoyl-CoA <=> Crotonoyl-CoA + H2O (R03026, EC 4.2.1.17). Catalysed by enoyl-CoA hydratase: LLE53_023780.
- Acetyl-CoA => Malonyl-CoA. ATP + Acetyl-CoA + HCO3- <=> ADP + Orthophosphate + Malonyl-CoA (R00742, EC 6.4.1.2). Catalysed by acetyl-CoA carboxylase carboxyl transferase subunit beta: accD (LLE53_015050).
- Hexadecanoic acid => Palmitoyl-CoA. ATP + Hexadecanoic acid + CoA <=> AMP + Palmitoyl-CoA + Diphosphate (R01280, EC 6.2.1.3). Catalysed by long-chain-fatty-acid---CoA ligase: LLE53_014410.
- Hexadecanoyl-[acp] => 3-Oxostearoyl-[acp]. Hexadecanoyl-[acp] + Malonyl-[acyl-carrier protein] <=> 3-Oxostearoyl-[acp] + Acyl-carrier protein + CO2 (R07762, EC 2.3.1.179, 2.3.1.41). Catalysed by 3-oxoacyl-[acyl-carrier-protein] synthase I: fabB; 3-oxoacyl-[acyl-carrier-protein] synthase II: fabF.
- 3-Oxostearoyl-[acp] => (3R)-3-Hydroxyoctadecanoyl-[acyl-carrier protein]. 3-Oxostearoyl-[acp] + NADPH + H+ <=> (3R)-3-Hydroxyoctadecanoyl-[acyl-carrier protein] + NADP+ (R07763, EC 1.1.1.100). Catalysed by 3-oxoacyl-[acyl-carrier protein] reductase: LLE53_014085, LLE53_015955.
- (2E)-Octadecenoyl-[acp] => Octadecanoyl-[acyl-carrier protein]. (2E)-Octadecenoyl-[acp] + NADH + H+ <=> Octadecanoyl-[acyl-carrier protein] + NAD+ (R07765, EC 1.3.1.9). Catalysed by enoyl-[acyl-carrier protein] reductase I: fabI.

The pathway described above: Fatty acid metabolism - Phyllobacterium meliloti
KEGG pathway pmel01212
Class: Pathway map

Modules complete in this genome:
- beta-Oxidation, acyl-CoA synthesis (M00086)
- Fatty acid biosynthesis, elongation (M00083)
